Lactobacillus amylovorus DSM 16698 (Tjmoutinho/Lactobacillus): Vitamin B6 metabolism
Organism: Lactobacillus amylovorus subsp. animalium DSM 16698
6 reactions and 4 genes.
The model file names no subsystems; reactions are grouped by the subsystem or pathway that their identifiers have in BiGG, VMH, KEGG or MetaCyc, so a group may be only a fragment of its pathway.

1. D-erythrose 4-phosphate:NAD+ oxidoreductase, EC 1.2.1.72
   H2O + NAD + D-Erythrose4-phosphate => NADH + 2 H+ + 4-Phosphoerythronate  (cytosol)
   Genes: 695563_._3_._peg_._651

2. ATP:pyridoxal 5'-phosphotransferase, EC 2.7.1.35
   ATP + Pyridoxal <=> ADP + Pyridoxal phosphate + H+  (cytosol)
   Genes: 695563_._3_._peg_._1577 or 695563_._3_._peg_._1646

3. O-Phospho-4-hydroxy-L-threonine phospho-lyase (adding water), EC 4.2.3.1
   H2O + 4-(Phosphonooxy)-threonine => Phosphate + 4-Hydroxy-L-threonine  (cytosol)
   Genes: 695563_._3_._peg_._1648

4. ATP:pyridoxine 5'-phosphotransferase, EC 2.7.1.-, 2.7.1.35
   ATP + Pyridoxol <=> ADP + H+ + Pyridoxine phosphate  (cytosol)
   Genes: 695563_._3_._peg_._1577 or 695563_._3_._peg_._1646

5. ATP:pyridoxal 5'-phosphotransferase, EC 2.7.1.35
   ATP + PM <=> ADP + H+ + Pyridoxamine phosphate  (cytosol)
   Genes: 695563_._3_._peg_._1577 or 695563_._3_._peg_._1646

6. Pyridoxal 5-phosphate synthase
   L-Glutamine + Glyceraldehyde3-phosphate + D-Ribulose5-phosphate => 3 H2O + Phosphate + Pyridoxal phosphate + L-Glutamate + H+  (cytosol)

Genes: 695563_._3_._peg_._651, 695563_._3_._peg_._1577, 695563_._3_._peg_._1646, 695563_._3_._peg_._1648